One carbon pool by folate in Borreliella mayonii
Subsystem of 1674146.69 (emmamglass/ProbioticsAndWomensHealth), a genome-scale metabolic model of Borreliella mayonii. It holds 3 reactions and 3 genes.
The model file names no subsystems; reactions are grouped by the subsystem or pathway that their identifiers have in BiGG, VMH, KEGG or MetaCyc, so a group may be only a fragment of its pathway.
Identifiers like bmay:A7X70_00320 are KEGG genes, often of other species, which seem to stand in for this genome's matching genes.

1. 10-Formyltetrahydrofolate:L-methionyl-tRNA N-formyltransferase, EC 2.1.2.9
   10-Formyltetrahydrofolate + L-Methionyl-tRNA <=> Tetrahydrofolate + N-Formylmethionyl-tRNA + H+  (cytosol)
   Genes: bmay:A7X70_00320 or eat:EAT1b_2867

2. Methenyltetrahydrofolate Cyclohydrolase, EC 3.5.4.9
   H+ + 10-Formyltetrahydrofolate <=> 5-10-Methenyltetrahydrofolate + H2O  (cytosol)
   Genes: bmay:A7X70_00135

3. Methylenetetrahydrofolate Dehydrogenase (Nadp+), EC 1.5.1.5
   NADPH + 5-10-Methenyltetrahydrofolate <=> NADP + 5-10-Methylenetetrahydrofolate  (cytosol)
   Genes: bmay:A7X70_00135

Genes: bmay:A7X70_00320, eat:EAT1b_2867, bmay:A7X70_00135